One subsystem of Model Exported from COBRA Toolbox (hongzhonglu/yeast_GEM_multi_omics_analysis), a genome-scale metabolic model of Saccharomyces cerevisiae S288C: 32 reactions and 1 gene.

1. diglyceride (1-16:0, 2-16:1) transport, ER membrane-Golgi membrane
   diglyceride (1-16:0, 2-16:1) (s_2967) <-> diglyceride (1-16:0, 2-16:1) (s_2996)  (cytoplasm)

2. diglyceride (1-16:1, 2-16:1) transport, ER membrane-Golgi membrane
   diglyceride (1-16:1, 2-16:1) (s_2969) <-> diglyceride (1-16:1, 2-16:1) (s_3000)  (cytoplasm)

3. diglyceride (1-18:0, 2-16:1) transport, ER membrane-Golgi membrane
   diglyceride (1-18:0, 2-16:1) (s_2971) <-> diglyceride (1-18:0, 2-16:1) (s_3004)  (cytoplasm)

4. diglyceride (1-18:1, 2-16:1) transport, ER membrane-Golgi membrane
   diglyceride (1-18:1, 2-16:1) (s_2973) <-> diglyceride (1-18:1, 2-16:1) (s_3008)  (cytoplasm)

5. diglyceride (1-16:0, 2-18:1) transport, ER membrane-Golgi membrane
   diglyceride (1-16:0, 2-18:1) (s_2968) <-> diglyceride (1-16:0, 2-18:1) (s_2998)  (cytoplasm)

6. diglyceride (1-16:1, 2-18:1) transport, ER membrane-Golgi membrane
   diglyceride (1-16:1, 2-18:1) (s_2970) <-> diglyceride (1-16:1, 2-18:1) (s_3002)  (cytoplasm)

7. diglyceride (1-18:0, 2-18:1) transport, ER membrane-Golgi membrane
   diglyceride (1-18:0, 2-18:1) (s_2972) <-> diglyceride (1-18:0, 2-18:1) (s_3006)  (cytoplasm)

8. diglyceride (1-18:1, 2-18:1) transport, ER membrane-Golgi membrane
   diglyceride (1-18:1, 2-18:1) (s_2974) <-> diglyceride (1-18:1, 2-18:1) (s_3010)  (cytoplasm)

9. phosphatidate (1-16:0, 2-16:1) transport, ER membrane-Golgi membrane
   phosphatidate (1-16:0, 2-16:1) (s_2954) <-> phosphatidate (1-16:0, 2-16:1) (s_2993)  (cytoplasm)

10. phosphatidate (1-16:1, 2-16:1) transport, ER membrane-Golgi membrane
   phosphatidate (1-16:1, 2-16:1) (s_2956) <-> phosphatidate (1-16:1, 2-16:1) (s_2999)  (cytoplasm)

11. phosphatidate (1-18:0, 2-16:1) transport, ER membrane-Golgi membrane
   phosphatidate (1-18:0, 2-16:1) (s_2958) <-> phosphatidate (1-18:0, 2-16:1) (s_3003)  (cytoplasm)

12. phosphatidate (1-18:1, 2-16:1) transport, ER membrane-Golgi membrane
   phosphatidate (1-18:1, 2-16:1) (s_2960) <-> phosphatidate (1-18:1, 2-16:1) (s_3007)  (cytoplasm)

13. phosphatidate (1-16:0, 2-18:1) transport, ER membrane-Golgi membrane
   phosphatidate (1-16:0, 2-18:1) (s_2955) <-> phosphatidate (1-16:0, 2-18:1) (s_2997)  (cytoplasm)

14. phosphatidate (1-16:1, 2-18:1) transport, ER membrane-Golgi membrane
   phosphatidate (1-16:1, 2-18:1) (s_2957) <-> phosphatidate (1-16:1, 2-18:1) (s_3001)  (cytoplasm)

15. phosphatidate (1-18:0, 2-18:1) transport, ER membrane-Golgi membrane
   phosphatidate (1-18:0, 2-18:1) (s_2959) <-> phosphatidate (1-18:0, 2-18:1) (s_3005)  (cytoplasm)

16. phosphatidate (1-18:1, 2-18:1) transport, ER membrane-Golgi membrane
   phosphatidate (1-18:1, 2-18:1) (s_2961) <-> phosphatidate (1-18:1, 2-18:1) (s_3009)  (cytoplasm)

17. 1-phosphatidyl-1D-myo-inositol (1-16:0, 2-16:1) transport, ER membrane-Golgi membrane
   1-phosphatidyl-1D-myo-inositol (1-16:0, 2-16:1) (s_3118) <-> 1-phosphatidyl-1D-myo-inositol (1-16:0, 2-16:1) (s_3358)  (cytoplasm)

18. 1-phosphatidyl-1D-myo-inositol (1-16:1, 2-16:1) transport, ER membrane-Golgi membrane
   1-phosphatidyl-1D-myo-inositol (1-16:1, 2-16:1) (s_3119) <-> 1-phosphatidyl-1D-myo-inositol (1-16:1, 2-16:1) (s_3362)  (cytoplasm)

19. 1-phosphatidyl-1D-myo-inositol (1-18:0, 2-16:1) transport, ER membrane-Golgi membrane
   1-phosphatidyl-1D-myo-inositol (1-18:0, 2-16:1) (s_3120) <-> 1-phosphatidyl-1D-myo-inositol (1-18:0, 2-16:1) (s_3364)  (cytoplasm)

20. 1-phosphatidyl-1D-myo-inositol (1-18:1, 2-16:1) transport, ER membrane-Golgi membrane
   1-phosphatidyl-1D-myo-inositol (1-18:1, 2-16:1) (s_3121) <-> 1-phosphatidyl-1D-myo-inositol (1-18:1, 2-16:1) (s_3366)  (cytoplasm)

21. 1-phosphatidyl-1D-myo-inositol (1-16:0, 2-18:1) transport, ER membrane-Golgi membrane
   1-phosphatidyl-1D-myo-inositol (1-16:0, 2-18:1) (s_3122) <-> 1-phosphatidyl-1D-myo-inositol (1-16:0, 2-18:1) (s_3368)  (cytoplasm)

22. 1-phosphatidyl-1D-myo-inositol (1-16:1, 2-18:1) transport, ER membrane-Golgi membrane
   1-phosphatidyl-1D-myo-inositol (1-16:1, 2-18:1) (s_3123) <-> 1-phosphatidyl-1D-myo-inositol (1-16:1, 2-18:1) (s_3370)  (cytoplasm)

23. 1-phosphatidyl-1D-myo-inositol (1-18:0, 2-18:1) transport, ER membrane-Golgi membrane
   1-phosphatidyl-1D-myo-inositol (1-18:0, 2-18:1) (s_3124) <-> 1-phosphatidyl-1D-myo-inositol (1-18:0, 2-18:1) (s_3372)  (cytoplasm)

24. 1-phosphatidyl-1D-myo-inositol (1-18:1, 2-18:1) transport, ER membrane-Golgi membrane
   1-phosphatidyl-1D-myo-inositol (1-18:1, 2-18:1) (s_3125) <-> 1-phosphatidyl-1D-myo-inositol (1-18:1, 2-18:1) (s_3374)  (cytoplasm)

25. phosphatidylethanolamine (1-16:0, 2-16:1) transport, Golgi membrane-ER membrane
   phosphatidylethanolamine (1-16:0, 2-16:1) (s_3148) <-> phosphatidylethanolamine (1-16:0, 2-16:1) (s_3181)  (cytoplasm)
   Genes: DRS2

26. phosphatidylethanolamine (1-16:1, 2-16:1) transport, Golgi membrane-ER membrane
   phosphatidylethanolamine (1-16:1, 2-16:1) (s_3150) <-> phosphatidylethanolamine (1-16:1, 2-16:1) (s_3185)  (cytoplasm)
   Genes: DRS2

27. phosphatidylethanolamine (1-18:0, 2-16:1) transport, Golgi membrane-ER membrane
   phosphatidylethanolamine (1-18:0, 2-16:1) (s_3152) <-> phosphatidylethanolamine (1-18:0, 2-16:1) (s_3187)  (cytoplasm)
   Genes: DRS2

28. phosphatidylethanolamine (1-18:1, 2-16:1) transport, Golgi membrane-ER membrane
   phosphatidylethanolamine (1-18:1, 2-16:1) (s_3154) <-> phosphatidylethanolamine (1-18:1, 2-16:1) (s_3189)  (cytoplasm)
   Genes: DRS2

29. phosphatidylethanolamine (1-16:0, 2-18:1) transport, Golgi membrane-ER membrane
   phosphatidylethanolamine (1-16:0, 2-18:1) (s_3156) <-> phosphatidylethanolamine (1-16:0, 2-18:1) (s_3191)  (cytoplasm)
   Genes: DRS2

30. phosphatidylethanolamine (1-16:1, 2-18:1) transport, Golgi membrane-ER membrane
   phosphatidylethanolamine (1-16:1, 2-18:1) (s_3158) <-> phosphatidylethanolamine (1-16:1, 2-18:1) (s_3193)  (cytoplasm)
   Genes: DRS2

31. phosphatidylethanolamine (1-18:0, 2-18:1) transport, Golgi membrane-ER membrane
   phosphatidylethanolamine (1-18:0, 2-18:1) (s_3160) <-> phosphatidylethanolamine (1-18:0, 2-18:1) (s_3195)  (cytoplasm)
   Genes: DRS2

32. phosphatidylethanolamine (1-18:1, 2-18:1) transport, Golgi membrane-ER membrane
   phosphatidylethanolamine (1-18:1, 2-18:1) (s_3162) <-> phosphatidylethanolamine (1-18:1, 2-18:1) (s_3197)  (cytoplasm)
   Genes: DRS2

Subsystem: Transport [erm, gm]